# Nucleotide metabolism - Lysinibacillus sp. RS11
KEGG pathway lyr01232
Organism: Lysinibacillus sp. RS11 (Prokaryotes > Bacteria > Bacilli > Lysinibacillus)
Projected from a reference pathway through KEGG orthologs, so not all of it need apply to this organism.
Only part of this genome's gene assignments is listed here.
Class: Pathway map

Adenine ribonucleotide biosynthesis, IMP => ADP,ATP (module M00049, complete in this genome)
1) IMP => N6-(1,2-Dicarboxyethyl)-AMP. Reaction R01135.
2) N6-(1,2-Dicarboxyethyl)-AMP => AMP. N6-(1,2-Dicarboxyethyl)-AMP <=> Fumarate + AMP (R01083, EC 4.3.2.2). Catalysed by adenylosuccinate lyase: purB (AB9L17_22030).
3) AMP <=> ADP. Reaction R00127 or R00333.
4) ADP <=> ATP. ATP + NDP <=> ADP + Nucleoside triphosphate (R00331, EC 2.7.4.6). Catalysed by nucleoside-diphosphate kinase: ndk (AB9L17_07395).

Deoxyribonucleotide biosynthesis, ADP/GDP/CDP/UDP => dATP/dGTP/dCTP/dUTP (module M00053, partly present)
1) ADP => dADP. Reaction R02017.
2) dADP <=> dATP. ATP + dADP <=> ADP + dATP (R01137, EC 2.7.4.6). Catalysed by nucleoside-diphosphate kinase: ndk.
3) New starting compound: GDP => dGDP. Reaction R02019.
4) dGDP <=> dGTP. ATP + dGDP <=> ADP + dGTP (R01857, EC 2.7.4.6). Catalysed by nucleoside-diphosphate kinase: ndk.
5) New starting compound: CDP => dCDP. Reaction R02024.
6) dCDP <=> dCTP. ATP + dCDP <=> ADP + dCTP (R02326, EC 2.7.4.6). Catalysed by nucleoside-diphosphate kinase: ndk.
7) New starting compound: UDP <=> dUDP. Reaction R02018.
8) dUDP <=> dUTP. ATP + dUDP <=> ADP + dUTP (R02331, EC 2.7.4.6). Catalysed by nucleoside-diphosphate kinase: ndk.

Guanine ribonucleotide biosynthesis, IMP => GDP,GTP (module M00050, partly present)
1) IMP => Xanthosine 5'-phosphate. Reaction R01130.
2) Xanthosine 5'-phosphate => GMP. ATP + Xanthosine 5'-phosphate + Ammonia <=> AMP + Diphosphate + GMP (R01230, EC 6.3.5.2). Catalysed by GMP synthase (glutamine-hydrolysing): guaA (AB9L17_22120). Alternatively: ATP + Xanthosine 5'-phosphate + L-Glutamine + H2O <=> AMP + Diphosphate + GMP + L-Glutamate (R01231, EC 6.3.5.2). Catalysed by GMP synthase (glutamine-hydrolysing): guaA.
3) GMP <=> GDP. Reaction R00332.
4) GDP <=> GTP. ATP + GDP <=> ADP + GTP (R00330, EC 2.7.4.6). Catalysed by nucleoside-diphosphate kinase: ndk.

Pyrimidine ribonucleotide biosynthesis, UMP => UDP/UTP,CDP/CTP (module M00052, partly present)
1) UMP <=> UDP. ATP + UMP <=> ADP + UDP (R00158, EC 2.7.4.22). Catalysed by uridylate kinase: pyrH (AB9L17_05825).
2) UDP <=> UTP. ATP + UDP <=> ADP + UTP (R00156, EC 2.7.4.6). Catalysed by nucleoside-diphosphate kinase: ndk.
3) UTP => CTP. Reaction R00571 or R00573.
4) CTP <=> CDP. ATP + CDP <=> ADP + CTP (R00570, EC 2.7.4.6). Catalysed by nucleoside-diphosphate kinase: ndk.

Guanine ribonucleotide degradation, GMP => Urate (module M00959, partly present)
1) GMP => Guanosine. Reaction R01227.
2) Guanosine <=> Guanine. Guanosine + Orthophosphate <=> Guanine + alpha-D-Ribose 1-phosphate (R02147, EC 2.4.2.1). Catalysed by purine-nucleoside phosphorylase: deoD (AB9L17_11725).
3) Guanine => Xanthine. Guanine + H2O <=> Xanthine + Ammonia (R01676, EC 3.5.4.3). Catalysed by guanine deaminase: guaD (AB9L17_06805).
4) Xanthine => Urate. Reaction R02103 or R02107.

Further reactions
dTMP => dTDP. ATP + dTMP <=> ADP + dTDP (R02094, EC 2.7.4.9). Catalysed by dTMP kinase: tmk (AB9L17_00305).
dTDP <=> dTTP. ATP + dTDP <=> ADP + dTTP (R02093, EC 2.7.4.6). Catalysed by nucleoside-diphosphate kinase: ndk.
Adenosine => Inosine. Adenosine + H2O <=> Inosine + Ammonia (R01560, EC 3.5.4.4). Catalysed by adenosine deaminase: add (AB9L17_14180).
Inosine <=> Hypoxanthine. Inosine + Orthophosphate <=> Hypoxanthine + alpha-D-Ribose 1-phosphate (R01863, EC 2.4.2.1). Catalysed by purine-nucleoside phosphorylase: deoD.
Hypoxanthine => IMP. IMP + Diphosphate <=> Hypoxanthine + 5-Phospho-alpha-D-ribose 1-diphosphate (R01132, EC 2.4.2.8). Catalysed by hypoxanthine phosphoribosyltransferase: hpt (AB9L17_00525).
GMP => IMP. IMP + Ammonia + NADP+ <=> GMP + NADPH + H+ (R01134, EC 1.7.1.7). Catalysed by GMP reductase: guaC (AB9L17_24695).
Deoxyguanosine <=> Guanine. Deoxyguanosine + Orthophosphate <=> Guanine + 2-Deoxy-D-ribose 1-phosphate (R01969, EC 2.4.2.1). Catalysed by purine-nucleoside phosphorylase: deoD.
Guanine => GMP. GMP + Diphosphate <=> Guanine + 5-Phospho-alpha-D-ribose 1-diphosphate (R01229, EC 2.4.2.8). Catalysed by hypoxanthine phosphoribosyltransferase: hpt.
Uracil => UMP. UMP + Diphosphate <=> Uracil + 5-Phospho-alpha-D-ribose 1-diphosphate (R00966, EC 2.4.2.9). Catalysed by uracil phosphoribosyltransferase: upp (AB9L17_03150); pyrimidine operon attenuation protein / uracil phosphoribosyltransferase: pyrR (AB9L17_05205).
CMP <=> CDP. ATP + CMP <=> ADP + CDP (R00512, EC 2.7.4.25). Catalysed by CMP/dCMP kinase: cmk (AB9L17_07330).
dUMP => dUDP. ATP + dUMP <=> ADP + dUDP (R02098, EC 2.7.4.9). Catalysed by dTMP kinase: tmk.
dCMP <=> dCDP. ATP + dCMP <=> ADP + dCDP (R01665, EC 2.7.4.25). Catalysed by CMP/dCMP kinase: cmk.
Adenosine <=> Adenine. Adenosine + Orthophosphate <=> Adenine + alpha-D-Ribose 1-phosphate (R01561, EC 2.4.2.1). Catalysed by purine-nucleoside phosphorylase: deoD.
Xanthine => Xanthosine 5'-phosphate. Xanthosine 5'-phosphate + Diphosphate <=> Xanthine + 5-Phospho-alpha-D-ribose 1-diphosphate (R02142, EC 2.4.2.8). Catalysed by hypoxanthine phosphoribosyltransferase: hpt.
Xanthosine <=> Xanthine. Xanthosine + Orthophosphate <=> Xanthine + alpha-D-Ribose 1-phosphate (R02297, EC 2.4.2.1). Catalysed by purine-nucleoside phosphorylase: deoD.
dIDP <=> dITP. ATP + dIDP <=> ADP + dITP (R03530, EC 2.7.4.6). Catalysed by nucleoside-diphosphate kinase: ndk.
Deoxyinosine <=> Hypoxanthine. Deoxyinosine + Orthophosphate <=> Hypoxanthine + 2-Deoxy-D-ribose 1-phosphate (R02748, EC 2.4.2.1). Catalysed by purine-nucleoside phosphorylase: deoD.
IDP <=> ITP. ATP + IDP <=> ADP + ITP (R00722, EC 2.7.4.6). Catalysed by nucleoside-diphosphate kinase: ndk.
Deoxyadenosine => Deoxyinosine. Deoxyadenosine + H2O <=> Deoxyinosine + Ammonia (R02556, EC 3.5.4.4). Catalysed by adenosine deaminase: add.
Deoxyadenosine <=> Adenine. Deoxyadenosine + Orthophosphate <=> Adenine + 2-Deoxy-D-ribose 1-phosphate (R02557, EC 2.4.2.1). Catalysed by purine-nucleoside phosphorylase: deoD.

Modules complete in this genome
Adenine ribonucleotide biosynthesis, IMP => ADP,ATP (M00049)
